Path2Models BMID000000140917: Histidine metabolism
Organism: Thermococcus onnurineus (strain NA1)
10 reactions and 19 genes.
The model assigns no subsystems; reactions are grouped by the KEGG pathway of their KEGG reaction, so a group may be only a fragment of its pathway. Arrows are two-way because the pipeline did not curate directions.

1. 1-(5-phospho-D-ribosyl)-ATP:diphosphate phospho-alpha-D-ribosyl-transferase, EC 2.4.2.17
   ATP + 5-phosphoribosyl diphosphate ⇌ diphosphate(3-) + 1-(5-phospho-D-ribosyl)-ATP  (intracellular)
   Genes: TON_RS04495 [TON_0878] or hisG [TON_0879] or MetaCyc_GC7X_906_MONOMER or MetaCyc_GC7X_907_MONOMER

2. Phosphoribosyl-ATP pyrophosphohydrolase, EC 3.6.1.31
   H(+) + diphosphate(3-) + 1-(5-phosphoribosyl)-5'-AMP ⇌ 1-(5-phospho-D-ribosyl)-ATP + H2O  (intracellular)
   Genes: hisIE [TON_0885] or MetaCyc_GC7X_913_MONOMER

3. 5-Amino-2-oxopentanoate:2-oxoglutarate aminotransferase, EC 2.6.1.9
   3-(imidazol-4-yl)-2-oxopropyl phosphate(2-) + L-glutamate ⇌ L-histidinol phosphate(1-) + 2-oxoglutarate  (intracellular)
   Genes: TON_RS03495 [TON_0678] or hisC [TON_0886] or MetaCyc_GC7X_914_MONOMER

4. L-Histidinol-phosphate phosphohydrolase, EC 3.1.3.15
   L-histidinol(1+) + phosphate ⇌ L-histidinol phosphate(1-) + H2O  (intracellular)
   Genes: MetaCyc_GC7X_909_MONOMER

5. D-erythro-1-(Imidazol-4-yl)glycerol 3-phosphate hydro-lyase, EC 4.2.1.19
   3-(imidazol-4-yl)-2-oxopropyl phosphate(2-) + H2O ⇌ D-erythro-1-(imidazol-4-yl)glycerol 3-phosphate(2-)  (intracellular)
   Genes: hisB [TON_0881] or MetaCyc_GC7X_909_MONOMER

6. R04558, EC 2.4.2.-, 4.1.3.-
   H(+) + D-erythro-1-(imidazol-4-yl)glycerol 3-phosphate(2-) + 5-amino-1-(5-phospho-D-ribosyl)imidazole-4-carboxamide(2-) + L-glutamate ⇌ 5-[(5-phospho-1-deoxy-D-ribulos-1-ylimino)methylamino]-1-(5-phospho-D-ribosyl)imidazole-4-carboxamide + L-glutamine zwitterion  (intracellular)
   Genes: hisF [TON_0884] or hisH [TON_0882] or MetaCyc_GC7X_910_MONOMER or MetaCyc_GC7X_912_MONOMER

7. N-(5'-Phospho-D-ribosylformimino)-5-amino-1- (5''-phospho-D-ribosyl)-4-imidazolecarboxamide ketol-isomerase, EC 5.3.1.16
   1-(5-phospho-D-ribosyl)-5-[(5-phospho-D-ribosylamino)methylideneamino]imidazole-4-carboxamide(4-) ⇌ 5-[(5-phospho-1-deoxy-D-ribulos-1-ylimino)methylamino]-1-(5-phospho-D-ribosyl)imidazole-4-carboxamide  (intracellular)
   Genes: hisA [TON_0883] or MetaCyc_GC7X_911_MONOMER

8. 1-(5-phospho-D-ribosyl)-AMP 1,6-hydrolase, EC 3.5.4.19
   1-(5-phospho-D-ribosyl)-5-[(5-phospho-D-ribosylamino)methylideneamino]imidazole-4-carboxamide(4-) ⇌ 1-(5-phosphoribosyl)-5'-AMP + H2O  (intracellular)
   Genes: hisIE [TON_0885] or MetaCyc_GC7X_913_MONOMER

9. L-histidinal:NAD+ oxidoreductase, EC 1.1.1.23
   H2O + L-histidinal + NAD(+) ⇌ 2 H(+) + NADH(2-) + L-histidine zwitterion  (intracellular)
   Genes: hisD [TON_0880] or MetaCyc_GC7X_908_MONOMER

10. L-Histidinol:NAD+ oxidoreductase, EC 1.1.1.23
   H(+) + NADH(2-) + L-histidinal ⇌ L-histidinol(1+) + NAD(+)  (intracellular)
   Genes: hisD [TON_0880] or MetaCyc_GC7X_908_MONOMER